One subsystem of bin_015 (David-Lee86/min-com-choc), a genome-scale metabolic model of an organism or community that the file does not name: 15 reactions and 9 genes.

reaction | equation | compartment | EC | gene rule | PMID
S-adenosyl-L-methionine:uroporphyrinogen-III C-methyltransferase | S-adenosyl-L-methionine + uroporphyrinogen-III => H+ + S-adenosyl-L-homocysteine + precorrin-1 | cytosol | - | - | -
S-adenosyl-L-methionine:precorrin-1 C-methyltransferase | S-adenosyl-L-methionine + precorrin-1 => S-adenosyl-L-homocysteine + precorrin-2 | cytosol | - | - | -
S-Adenosyl-L-methionine:uroporphyrin-III C-methyltransferase | precorrin-2 + NAD+ => 2 H+ + sirohydrochlorin + NADH | cytosol | - | (bin_015_contig16_18517_18738_+) or (bin_015_contig16_18771_19808_+) | -
sirohydrochlorin cobalt-lyase | sirohydrochlorin + Co2+ => cobalt-sirohydrochlorin + 2 H+ | cytosol | - | - | -
S-adenosyl-L-methionine:cobalt-factor-II C20-methyltransferase | S-adenosyl-L-methionine + cobalt-sirohydrochlorin => H+ + S-adenosyl-L-homocysteine + cobalt-factor III | cytosol | - | bin_015_contig16_15623_16345_- | -
RXN-14315 | cobalt-factor III + a reduced two electron carrier => cobalt-precorrin-3 + an oxidized electron carrier | cytosol | - | - | -
precorrin-3B C17-methyltransferase | S-adenosyl-L-methionine + cobalt-precorrin-3 => cobalt-precorrin-4 + S-adenosyl-L-homocysteine | cytosol | - | - | -
cobalt-precorrin-4 methyltransferase | S-adenosyl-L-methionine + cobalt-precorrin-4 => S-adenosyl-L-homocysteine + cobalt-precorrin-5A + H+ | cytosol | - | bin_015_contig16_11596_12348_- | -
rxn07586 | cobalt-precorrin-5A + H2O => H+ + cobalt-precorrin-5B + acetaldehyde | cytosol | - | bin_015_contig16_14863_15480_- | -
rxn07587 | S-adenosyl-L-methionine + cobalt-precorrin-5B => cobalt-precorrin-6A + S-adenosyl-L-homocysteine | cytosol | - | bin_015_contig16_10590_11099_+ | -
precorrin-6A reductase | cobalt-precorrin-6A + NADH => cobalt-precorrin-6B + NAD+ | cytosol | - | - | -
cobalt-precorrin-6B methylase | S-adenosyl-L-methionine + cobalt-precorrin-6B + H+ => cobalt-precorrin-7 + S-adenosyl-L-homocysteine + CO2 | cytosol | - | - | -
CbiT | S-adenosyl-L-methionine + cobalt-precorrin-7 => cobalt-precorrin-8 + S-adenosyl-L-homocysteine | cytosol | - | - | -
RXN-8768 | cobalt-precorrin-8 => cobyrinate + H+ | cytosol | - | bin_015_contig16_16716_16970_- | -
rxn06979 | cobyrinate + 2 L-glutamine + 2 ATP + 2 H2O => cob(II)yrinate a,c-diamide + 2 L-glutamate + 2 ADP + 2 phosphate + 2 H+ | cytosol | - | (bin_015_contig26_24148_24726_+) or (bin_015_contig26_23612_24148_+) | -

Genes: bin_015_contig16_18517_18738_+, bin_015_contig16_18771_19808_+, bin_015_contig16_16716_16970_-, bin_015_contig16_15623_16345_-, bin_015_contig16_14863_15480_-, bin_015_contig16_11596_12348_-, bin_015_contig16_10590_11099_+, bin_015_contig26_24148_24726_+, bin_015_contig26_23612_24148_+

Subsystem: cob(II)yrinate a,c-diamide biosynthesis I (early cobalt insertion)